AGORA2 Escherichia coli MP021017 10: Unassigned
Organism: Escherichia coli MP021017 10
5 reactions and 8 genes.

reaction | equation | compartment | EC | gene rule | PMID
r0318i: Propanoate:CoA ligase (AMP-forming) irreversible | ATP + H+ + Propionate → Propinol adenylate + Diphosphate | cytosol | - | WP_000078239.1 or ECMP02101710_RS01200 | -
r0220: Propinol Adenylate:Coa Ligase (AMP-Forming) Ec:6.2.1.17 Ec:6.2.1.1 | Propinol adenylate + CoA ⇌ AMP + H+ + Propanoyl-CoA | cytosol | 6.2.1.17 | WP_000078239.1 or ECMP02101710_RS01200 | -
r0339: ATP:(R)-Glycerate 3-Phosphotransferase Ec:2.7.1.31 | ATP + D-glycerate → 3-Phospho-D-glycerate + ADP + H+ | cytosol | 2.7.1.31 | (ECMP02101710_RS19495 or WP_000706344.1) or (ECMP02101710_RS09835 or ECMP02101710_RS14240 or WP_000789751.1) | -
r0422: Isocitrate:NADP+ Oxidoreductase (Decarboxylating) Ec:1.1.1.42 | Isocitrate + NADP+ ⇌ oxalatosuccinate(3-) + H+ + NADPH | cytosol | 1.1.1.42 | ECMP02101710_RS16565 | -
r0082: Oxalosuccinate:NADP+ Oxidoreductase (Decarboxylating) Ec:1.1.1.42 | oxalatosuccinate(3-) + H+ → 2-Oxoglutarate + CO2 | cytosol | 1.1.1.42 | ECMP02101710_RS16565 | -